Organism: Rattus norvegicus
Category: Metabolic

Description:
A triglyceride (TG, triacylglycerol, TAG, or triacylglyceride) is an ester derived from glycerol and three fatty acids. Triglycerides are the main constituents of body fat in humans and other animals, as well as vegetable fat. They are also present in the blood to enable the bidirectional transference of adipose fat and blood glucose from the liver, and are a major component of human skin oils (Wikipedia). De novo biosynthesis of triglycerides is also known as the phosphatidic acid pathway, and it is mainly associated with the liver and adipose tissue. All membrane-localized enzymes are coloured dark green in the image. First, dihydroxyacetone phosphate (or glycerone phosphate) from glycolysis is used by the cytosolic enzyme glycerol-3-phosphate dehydrogenase [NAD(+)] to synthesize sn-glycerol 3-phosphate. Second, the mitochondrial outer membrane enzyme glycerol-3-phosphate acyltransferase esterifies an acyl-group to the sn-1 position of sn-glycerol 3-phosphate to form 1-acyl-sn-glycerol 3-phosphate (lysophosphatidic acid or LPA). The next three steps are localized to the endoplasmic reticulum membrane. The enzyme 1-acyl-sn-glycerol-3-phosphate acyltransferase converts LPA into phosphatidic acid (1,2-diacyl-sn-glycerol 3-phosphate) by esterifying an acyl-group to the sn-2 position of the glycerol backbone. Next, magnesium-dependent phosphatidate phosphatase catalyzes the conversion of phosphatidic acid into diacylglycerol. Last, the enzyme diacylglycerol O-acyltransferase synthesizes triacylglycerol from diacylglycerol and a fatty acyl-CoA.

Proteins:
Glycerol-3-phosphate dehydrogenase [NAD(+)] (Gpd1l, D3ZAP9); Glycerol-3-phosphate acyltransferase 2, mitochondrial (Gpat2, D3ZI76); 1-acylglycerol-3-phosphate O-acyltransferase 1; Lipin 2; Diacylglycerol O-acyltransferase 1 (Dgat1, Q9ERM3)

Metabolites:
Coenzyme A; DG(i-20:0/i-14:0/0:0); Dihydroxyacetone phosphate; Glycerol 3-phosphate; Hydrogen Ion; Isoeicosanoyl-CoA; Isopentadecanoyl-CoA; Isotetradecanoyl-CoA; LPA(i-20:0/0:0); NAD; NADH; PA(i-20:0/i-14:0); Phosphate; TG(i-20:0/i-14:0/i-15:0); Water

Steps:
1. NADH + Dihydroxyacetone phosphate + Hydrogen Ion => NAD + Glycerol 3-phosphate; catalysed by Glycerol-3-phosphate dehydrogenase [NAD(+)], cytoplasmic (Gpd1l)
2. Isoeicosanoyl-CoA + Glycerol 3-phosphate => Coenzyme A + LPA(i-20:0/0:0); catalysed by Glycerol-3-phosphate acyltransferase 2, mitochondrial (Gpat2)
3. Transport: LPA(i-20:0/0:0) [Mitochondrial Outer Membrane] => LPA(i-20:0/0:0) [Endoplasmic Reticulum Membrane]
4. LPA(i-20:0/0:0) + Isotetradecanoyl-CoA => Coenzyme A + PA(i-20:0/i-14:0); catalysed by 1-acylglycerol-3-phosphate O-acyltransferase 1
5. Water + PA(i-20:0/i-14:0) => Phosphate + DG(i-20:0/i-14:0/0:0); catalysed by Lipin 2
6. Isopentadecanoyl-CoA + DG(i-20:0/i-14:0/0:0) => Coenzyme A + TG(i-20:0/i-14:0/i-15:0); catalysed by Diacylglycerol O-acyltransferase (Dgat1)

Linked pathways:
Glycolysis via Dihydroxyacetone phosphate

Pathway: De Novo Triacylglycerol Biosynthesis TG(i-20:0/i-14:0/i-15:0) (SMP0107508, PW108549)